Reactions with no subsystem in an organism or community that the file does not name (part 3 of 15)
Subsystem of gmx (ericamanga/SoybeanSeedModel), a genome-scale metabolic model of an organism or community that the file does not name. It holds 2664 reactions and 6118 genes.

- 2-oxoglutarate + L-Isoleucine <-> L-glutamate + (S)-3-methyl-2-oxopentanoate in the cytosol. Isoleucine transaminase, encoded by GLYMA.10G156700 or GLYMA.03G240100.
- 2-oxoglutarate + L-Leucine <-> L-glutamate + 4-methyl-2-oxopentanoate in the cytosol. BRANCHED-CHAINAMINOTRANSFERLEU-RXN, encoded by GLYMA.01G196300 or GLYMA.08G063300 or GLYMA.07G186100 or GLYMA.08G063200 or GLYMA.11G045300 or GLYMA.08G063000 or GLYMA.04G049200 or GLYMA.07G186000 or GLYMA.06G050100 or GLYMA.01G027400 or GLYMA.02G037600 or GLYMA.07G168700 or GLYMA.10G156700 or GLYMA.03G240100.
- 2-oxoglutarate + L-Valine <-> L-glutamate + 3-methyl-2-oxobutanoate in the cytosol. Valine transaminase, encoded by GLYMA.10G156700 or GLYMA.03G240100.
- H2O + METHYLENE-THF_c + 3-methyl-2-oxobutanoate -> 2-dehydropantoate + Tetrahydrofolate in the cytosol. 3_CH3_2_OXOBUTANOATE_OH_CH3_XFER_RXN_c, encoded by GLYMA.09G254700 or GLYMA.18G238300 or GLYMA.07G064600.
- H+ + NADPH + 2-dehydropantoate -> NADP+ + (R)-pantoate in the cytosol. 2-DEHYDROPANTOATE-REDUCT-RXN, no gene assigned.
- (R)-pantoate + beta;-alanine + ATP -> H+ + diphosphate + AMP + (R)-pantothenate in the cytosol. PANTOATE-BETA-ALANINE-LIG-RXN, encoded by GLYMA.18G172500 or GLYMA.08G355700.
- ATP + (R)-pantothenate -> H+ + ADP + (R)-4'-phosphopantothenate in the cytosol. PANTOTHENATE-KIN-RXN, encoded by GLYMA.20G071800 or GLYMA.08G285700 or GLYMA.05G037900 or GLYMA.18G139100 or GLYMA.13G146900 or GLYMA.06G182100 or GLYMA.06G245000 or GLYMA.10G122400 or GLYMA.17G089200.
- L-cysteine + CTP + (R)-4'-phosphopantothenate -> H+ + diphosphate + CMP + R-4'-phosphopantothenoyl-L-cysteine in the cytosol. P-PANTOCYSLIG-RXN, encoded by GLYMA.06G107500 or GLYMA.04G254600.
- H+ + R-4'-phosphopantothenoyl-L-cysteine -> CO2 + 4'-phosphopantetheine in the cytosol. P-PANTOCYSDECARB-RXN, encoded by GLYMA.18G223500 or GLYMA.09G266900 or GLYMA.18G223400 or GLYMA.18G223700 or GLYMA.07G082800 or GLYMA.09G267000 or GLYMA.09G167700 or GLYMA.18G223800 or GLYMA.03G020900.
- H+ + ATP + 4'-phosphopantetheine -> diphosphate + 3'-dephospho-CoA in the cytosol. PANTEPADENYLYLTRAN-RXN, encoded by GLYMA.02G276900 or GLYMA.01G173000.
- ATP + 3'-dephospho-CoA -> H+ + coenzyme A + ADP in the cytosol. DEPHOSPHOCOAKIN-RXN, encoded by GLYMA.06G269300 or GLYMA.03G212300 or GLYMA.19G209400.
- H+ + L-glutamate + ATP + GLT-tRNAs_c -> diphosphate + AMP + L-glutamyl-tRNAGlu in the cytosol. GLURS-RXN, encoded by GLYMA.10G125700 or GLYMA.14G153800 or GLYMA.10G141500 or GLYMA.07G124000 or GLYMA.03G097900 or GLYMA.20G090100.
- L-glutamyl-tRNAGlu + Protein-polymerisation-cost_c + Protein-processing-cost_c + Protein-tranlocation-cost_c -> GLT-tRNAs_c in the cytosol. pGLU_biomass, no gene assigned.
- L-glutamate + ATP + ammonium -> H+ + phosphate + ADP + L-glutamine in the cytosol. GLUTAMINESYN-RXN, encoded by GLYMA.12G109200 or GLYMA.10G060200 or GLYMA.15G102000 or GLYMA.09G173200 or GLYMA.13G210800 or GLYMA.07G104500 or GLYMA.02G244000 or GLYMA.02G127500 or GLYMA.15G186600 or GLYMA.18G041100 or GLYMA.14G213300 or GLYMA.14G213200 or GLYMA.11G215500 or GLYMA.02G243900.
- H2O + ATP + L-glutamine + L-glutamyl-tRNAGln -> H+ + L-glutamate + phosphate + ADP + L-glutaminyl-tRNAgln in the cytosol. 6.3.5.7-RXN, encoded by GLYMA.08G106200 or GLYMA.05G240000 or GLYMA.08G047100 or GLYMA.08G311400 or GLYMA.18G104200 or GLYMA.05G149500 or GLYMA.05G199000 or GLYMA.08G006300 or GLYMA.08G106000.
- L-glutaminyl-tRNAgln + Protein-polymerisation-cost_c + Protein-processing-cost_c + Protein-tranlocation-cost_c -> GLN-tRNAs_c in the cytosol. pGLN_biomass, no gene assigned.
- ATP + L-glutamine + GLN-tRNAs_c -> diphosphate + AMP + L-glutaminyl-tRNAgln in the cytosol. GLUTAMINE--TRNA-LIGASE-RXN, encoded by GLYMA.17G205500 or GLYMA.20G117100 or GLYMA.10G272800 or GLYMA.06G203400.
- H+ + L-glutamate -> CO2 + 4-AMINO-BUTYRATE_c in the cytosol. GLUTDECARBOX-RXN, encoded by GLYMA.08G091500 or GLYMA.02G241400 or GLYMA.14G211100 or GLYMA.16G218500 or GLYMA.11G213000 or GLYMA.05G136100 or GLYMA.09G168900 or GLYMA.08G091300 or GLYMA.08G091400 or GLYMA.18G043600.
- L-glutamate + ATP -> ADP + gamma;-L-glutamyl 5-phosphate in the cytosol. GLUTKIN-RXN, encoded by GLYMA.14G110800 or GLYMA.14G065600 or GLYMA.01G099800 or GLYMA.07G137300 or GLYMA.18G034300 or GLYMA.18G188000 or GLYMA.03G069400 or GLYMA.02G251100.
- beta;-D-fructofuranose 6-phosphate + L-glutamine <-> L-glutamate + D-glucosamine 6-phosphate in the cytosol. L-GLN-FRUCT-6-P-AMINOTRANS-RXN, encoded by GLYMA.09G249100 or GLYMA.18G243300.
- acetyl-CoA + D-glucosamine 6-phosphate -> H+ + coenzyme A + N-acetyl-D-glucosamine 6-phosphate in the cytosol. GLUCOSAMINEPNACETYLTRANS-RXN, encoded by GLYMA.02G126500 or GLYMA.04G224700 or GLYMA.04G163300 or GLYMA.06G162000 or GLYMA.03G195900.
- N-acetyl-alpha;-D-glucosamine 1-phosphate <-> N-acetyl-D-glucosamine 6-phosphate in the cytosol. PHOSACETYLGLUCOSAMINEMUT-RXN, encoded by GLYMA.16G093000 or GLYMA.01G201300 or GLYMA.01G201400 or GLYMA.20G095000 or GLYMA.16G093100 or GLYMA.07G096600 or GLYMA.16G093300.
- L-glutamate + 2-oxo-3-phenylpropanoate <-> 2-oxoglutarate + L-Phenylalanine in the cytosol. phenylalanine transaminase, encoded by GLYMA.06G235900 or GLYMA.12G161500 or GLYMA.06G235500.
- oxygen + 2-oxoglutarate + phytanoyl-CoA -> CO2 + succinate + 2-hydroxyphytanoyl-CoA in the cytosol. 1.14.11.18-RXN, encoded by GLYMA.20G017500 or GLYMA.07G219300.
- oxygen + 2-oxoglutarate + desacetoxyvindoline -> CO2 + succinate + 17-O-deacetylvindoline in the cytosol. 1.14.11.20-RXN, encoded by GLYMA.03G103700 or GLYMA.03G104100 or GLYMA.15G257400 or GLYMA.16G197500 or GLYMA.09G145400 or GLYMA.08G169900 or GLYMA.09G145200 or GLYMA.10G007500 or GLYMA.16G197700 or GLYMA.03G104200 or GLYMA.07G119700 or GLYMA.15G257500 or GLYMA.10G007700 or GLYMA.18G164100 or GLYMA.08G351800 or GLYMA.09G145000 or GLYMA.16G194700 or GLYMA.08G169700 or GLYMA.09G145300 or GLYMA.20G088400 or GLYMA.09G144800 or GLYMA.15G257600 or GLYMA.08G351900 or GLYMA.15G257300 or GLYMA.09G144900 or GLYMA.13G121700 or GLYMA.09G144700 or GLYMA.08G352000.
- H+ + NADPH + 2-oxoglutarate + L-lysine -> NADP+ + H2O + L-saccharopine in the cytosol. 1.5.1.8-RXN, encoded by GLYMA.13G115500 or GLYMA.17G044300.
- NAD + H2O + L-saccharopine -> H+ + NADH + 2-oxoglutarate + L-lysine in the cytosol. 1.5.1.7-RXN, encoded by GLYMA.13G115500 or GLYMA.17G044300.
- 2-oxoglutarate + CPD-468_c -> L-glutamate + 2K-ADIPATE_c in the cytosol. 2_AMINOADIPATE_AMINOTRANSFERASE_RXN_c, no gene assigned.
- H+ + NADPH + L-glutamate + ATP -> NADP+ + phosphate + ADP + L-GLUTAMATE GAMMA-SEMIALDEHYDE c in the cytosol. PROLINE-MULTI, no gene assigned.
- NAD + H2O + L-GLUTAMATE GAMMA-SEMIALDEHYDE c -> 2 H+ + NADH + L-glutamate in the cytosol. RXN-14116, encoded by GLYMA.17G097800 or GLYMA.05G029200 or GLYMA.17G097700 or GLYMA.20G086900 or GLYMA.05G029100.
- L-glutamate + 2-oxo-3-hydroxy-4-phosphobutanoate -> 2-oxoglutarate + 4-phospho-hydroxy-L-threonine in the cytosol. PSERTRANSAMPYR-RXN, encoded by GLYMA.19G232600 or GLYMA.02G041900 or GLYMA.01G159800 or GLYMA.11G084400.
- H+ + 2-oxoglutarate + isochorismate -> CO2 + 2-succinyl-5-enolpyruvyl-6-hydroxy-3-cyclohexene-1-carboxylate in the cytosol. 2.5.1.64-RXN, encoded by GLYMA.U045400 or GLYMA.15G277400 or GLYMA.U045500 or GLYMA.15G277100 or GLYMA.17G262200 or GLYMA.19G195600 or GLYMA.03G011400 or GLYMA.01G000100 or GLYMA.03G000400 or GLYMA.13G107000 or GLYMA.15G276800.
- 2-succinyl-5-enolpyruvyl-6-hydroxy-3-cyclohexene-1-carboxylate -> pyruvate + (1R,6R)-6-hydroxy-2-succinylcyclohexa-2,4-diene-1-carboxylate in the cytosol. RXN-9310, encoded by GLYMA.15G276800 or GLYMA.U045400 or GLYMA.15G277400 or GLYMA.U045500 or GLYMA.15G277100 or GLYMA.17G262200 or GLYMA.19G195600 or GLYMA.03G011400 or GLYMA.01G000100 or GLYMA.03G000400 or GLYMA.13G107000.
- (1R,6R)-6-hydroxy-2-succinylcyclohexa-2,4-diene-1-carboxylate -> H2O + 2-succinylbenzoate in the cytosol. O-SUCCINYLBENZOATE-COA-SYN-RXN, encoded by GLYMA.15G276800 or GLYMA.U045400 or GLYMA.15G277400 or GLYMA.U045500 or GLYMA.15G277100 or GLYMA.17G262200 or GLYMA.19G195600 or GLYMA.03G011400 or GLYMA.01G000100 or GLYMA.03G000400 or GLYMA.13G107000.
- coenzyme A + ATP + 2-succinylbenzoate -> diphosphate + AMP + 4-(2'-carboxyphenyl)-4-oxobutyryl-CoA in the cytosol. O-SUCCINYLBENZOATE-COA-LIG-RXN, encoded by GLYMA.09G024500 or GLYMA.15G130500.
- H+ + 4-(2'-carboxyphenyl)-4-oxobutyryl-CoA -> H2O + 1,4-dihydroxy-2-naphthoyl-CoA in the cytosol. NAPHTHOATE-SYN-RXN, encoded by GLYMA.08G285500 or GLYMA.18G139700.
- H2O + 1,4-dihydroxy-2-naphthoyl-CoA -> H+ + coenzyme A + 1,4-dihydroxy-2-naphthoate in the cytosol. RXN-9311, encoded by GLYMA.15G276800 or GLYMA.09G236400 or GLYMA.09G236500 or GLYMA.18G260800 or GLYMA.15G185800 or GLYMA.U045400 or GLYMA.09G236300 or GLYMA.15G277400 or GLYMA.U045500 or GLYMA.15G277100 or GLYMA.17G262200 or GLYMA.02G170200 or GLYMA.19G195600 or GLYMA.03G011400 or GLYMA.01G000100 or GLYMA.03G000400 or GLYMA.13G107000 or GLYMA.09G080500.
- H+ + all-trans-octaprenyl diphosphate + 1,4-dihydroxy-2-naphthoate -> CO2 + diphosphate + demethylmenaquinol-8 in the cytosol. DMK-RXN, no gene assigned.
- S-adenosyl-L-methionine + demethylmenaquinol-8 -> H+ + S-adenosyl-L-homocysteine + menaquinol-8 in the cytosol. ADOMET-DMK-METHYLTRANSFER-RXN, no gene assigned.
- H+ + 1,4-dihydroxy-2-naphthoate + all-trans-heptaprenyl diphosphate -> CO2 + diphosphate + demethylmenaquinol-7 in the cytosol. RXN-9190, no gene assigned.
- S-adenosyl-L-methionine + demethylmenaquinol-7 -> H+ + S-adenosyl-L-homocysteine + menaquinol-7 in the cytosol. RXN-9191, encoded by GLYMA.13G280900.
- H+ + all-trans-nonaprenyl diphosphate + 1,4-dihydroxy-2-naphthoate -> CO2 + diphosphate + demethylmenaquinol-9 in the cytosol. RXN-9204, no gene assigned.
- S-adenosyl-L-methionine + demethylmenaquinol-9 -> H+ + S-adenosyl-L-homocysteine + menaquinol-9 in the cytosol. RXN-9205, no gene assigned.
- H+ + 1,4-dihydroxy-2-naphthoate + all-trans-hexaprenyl diphosphate -> CO2 + diphosphate + demethylmenaquinol-6 in the cytosol. RXN-9217, no gene assigned.
- S-adenosyl-L-methionine + demethylmenaquinol-6 -> H+ + S-adenosyl-L-homocysteine + menaquinol-6 in the cytosol. RXN-9220, no gene assigned.
- coenzyme A + ATP + 2-succinylbenzoate -> phosphate + ADP + 4-(2'-carboxyphenyl)-4-oxobutyryl-CoA in the cytosol. RXN-7614, encoded by GLYMA.09G024500 or GLYMA.15G130500.
- pyruvate + L-Phenylalanine <-> L-ALPHA-ALANINE_c + 2-oxo-3-phenylpropanoate in the cytosol. 2.6.1.58-RXN, encoded by GLYMA.01G027400 or GLYMA.02G037600.
- L-ALPHA-ALANINE_c + malonate semialdehyde -> pyruvate + beta;-alanine in the cytosol. 2.6.1.18-RXN, no gene assigned.
- S-adenosyl-L-methionine + beta;-alanine -> H+ + S-adenosyl-L-homocysteine + N-methyl-beta;-alanine in the cytosol. RXN-6461, encoded by GLYMA.13G263200 or GLYMA.15G241100.
- S-adenosyl-L-methionine + N-methyl-beta;-alanine -> H+ + S-adenosyl-L-homocysteine + N,N-dimethyl-beta;-alanine in the cytosol. RXN-6462, encoded by GLYMA.13G263200 or GLYMA.15G241100.
- S-adenosyl-L-methionine + N,N-dimethyl-beta;-alanine -> H+ + S-adenosyl-L-homocysteine + beta;-alanine betaine in the cytosol. RXN-6464, encoded by GLYMA.13G263200 or GLYMA.15G241100.
- 2-oxoglutarate + D-alanine <-> pyruvate + D-glutamate in the cytosol. D-ALANINE-AMINOTRANSFERASE-RXN, encoded by GLYMA.19G237000.
- H+ + NADH + pyruvate -> NAD + (R)-lactate in the cytosol. DLACTDEHYDROGNAD-RXN, no gene assigned.
- 2 an oxidized c-type cytochrome + (R)-lactate -> 2 H+ + pyruvate + 2 a reduced c-type cytochrome in the cytosol. D-LACTATE-DEHYDROGENASE-CYTOCHROME-RXN, encoded by GLYMA.08G143300 or GLYMA.03G205500.
- H+ + NADH + pyruvate -> NAD + (S)-lactate in the cytosol. L-LACTATE-DEHYDROGENASE-RXN, encoded by GLYMA.05G058100 or GLYMA.17G140600 or GLYMA.11G031600 or GLYMA.01G210400.
- pyruvate + phosphate + ATP -> H+ + diphosphate + phosphoenolpyruvate + AMP in the cytosol. PYRUVATEORTHOPHOSPHATE-DIKINASE-RXN, encoded by GLYMA.17G020600 or GLYMA.07G253700 or GLYMA.06G252400.
- 2-phospho-D-glycerate <-> H2O + phosphoenolpyruvate in the cytosol. 2PGADEHYDRAT-RXN, encoded by GLYMA.15G235300 or GLYMA.19G068500 or GLYMA.04G157000 or GLYMA.03G190500 or GLYMA.19G190900 or GLYMA.02G304200 or GLYMA.15G207600 or GLYMA.04G144300 or GLYMA.14G009600 or GLYMA.04G173400 or GLYMA.09G153900 or GLYMA.06G208200 or GLYMA.16G204600.
- H+ + phosphoenolpyruvate + Sulfite -> (2R)-phospho-3-sulfolactate in the cytosol. 4.4.1.19-RXN, encoded by GLYMA.07G186900 or GLYMA.08G062300.
- H2O + phosphoenolpyruvate + D-arabinose 5-phosphate -> phosphate + 3-deoxy-D-manno-octulosonate 8-phosphate in the cytosol. KDO-8PSYNTH-RXN, encoded by GLYMA.18G248300 or GLYMA.09G244900.
- H2O + 3-deoxy-D-manno-octulosonate 8-phosphate -> phosphate + 3-deoxy-D-manno-octulosonate in the cytosol. KDO-8PPHOSPHAT-RXN, no gene assigned.
- CTP + 3-deoxy-D-manno-octulosonate -> diphosphate + CMP-3-deoxy-D-manno-octulosonate in the cytosol. CPM-KDOSYNTH-RXN, encoded by GLYMA.17G115900 or GLYMA.06G245100 or GLYMA.12G151500.
- CMP-3-deoxy-D-manno-octulosonate + lipid IVA -> H+ + CMP + alpha;-Kdo-(2rarr;6)-lipid IVA in the cytosol. KDOTRANS-RXN, encoded by GLYMA.13G150200 or GLYMA.10G065300.
- CMP-3-deoxy-D-manno-octulosonate + alpha;-Kdo-(2rarr;6)-lipid IVA -> H+ + CMP + alpha;-Kdo-(2->4)-alpha;-Kdo-(2->6)-lipid IVA in the cytosol. KDOTRANS2-RXN, encoded by GLYMA.13G150200 or GLYMA.10G065300.
- phosphoenolpyruvate + hydrogen carbonate -> phosphate + Oxaloacetate in the cytosol. PEPCARBOX-RXN, encoded by GLYMA.02G118400 or GLYMA.13G290700 or GLYMA.02G117600 or GLYMA.02G118200 or GLYMA.06G229900 or GLYMA.13G270400 or GLYMA.12G161300 or GLYMA.02G130700 or GLYMA.02G117700 or GLYMA.01G091000 or GLYMA.10G205500 or GLYMA.02G117900 or GLYMA.02G117500 or GLYMA.06G277500 or GLYMA.12G229400 or GLYMA.12G210600.
- GTP + Oxaloacetate -> CO2 + phosphoenolpyruvate + GDP in the cytosol. 4.1.1.32-RXN, encoded by GLYMA.08G273100 or GLYMA.01G019200 or GLYMA.04G089700 or GLYMA.09G203500 or GLYMA.01G097400 or GLYMA.06G001500.
- H+ + ADP + phosphoenolpyruvate -> pyruvate + ATP in the cytosol. PEPDEPHOS-RXN, encoded by GLYMA.10G227800 or GLYMA.20G189300 or GLYMA.10G141600 or GLYMA.20G136200 or GLYMA.12G072800 or GLYMA.10G201100 or GLYMA.08G226500 or GLYMA.07G224800 or GLYMA.10G065000 or GLYMA.02G165300 or GLYMA.10G178900 or GLYMA.13G061000 or GLYMA.16G152300 or GLYMA.02G071000 or GLYMA.13G149800 or GLYMA.05G000700 or GLYMA.16G173100 or GLYMA.01G200200 or GLYMA.20G211200 or GLYMA.02G071100 or GLYMA.10G255100 or GLYMA.09G126300 or GLYMA.20G164500 or GLYMA.03G189700 or GLYMA.20G024800 or GLYMA.19G000700 or GLYMA.02G165000 or GLYMA.19G190100 or GLYMA.11G041900 or GLYMA.05G095000 or GLYMA.05G098000.
- pyruvate + L-Tryptophan <-> L-ALPHA-ALANINE_c + indole-3-pyruvate in the cytosol. L-tryptophan--pyruvate aminotransferase, encoded by GLYMA.01G027400 or GLYMA.04G186700 or GLYMA.05G040400 or GLYMA.06G179000 or GLYMA.02G037600 or GLYMA.17G086500.
- H+ + NADPH + oxygen + indole-3-pyruvate -> NADP+ + CO2 + H2O + indole-3-acetate in the cytosol. indole-3-pyruvate monooxygenase, encoded by GLYMA.17G205800 or GLYMA.17G189700 or GLYMA.03G169600 or GLYMA.04G079700 or GLYMA.10G041800 or GLYMA.06G081300 or GLYMA.06G120700 or GLYMA.19G206200 or GLYMA.13G128800 or GLYMA.14G141200 or GLYMA.20G080000 or GLYMA.09G190700 or GLYMA.10G128700 or GLYMA.04G070100 or GLYMA.05G231100 or GLYMA.07G086200 or GLYMA.08G038600 or GLYMA.03G208900 or GLYMA.14G128200 or GLYMA.04G213600 or GLYMA.06G152700 or GLYMA.06G072100 or GLYMA.19G170800 or GLYMA.04G242500.
- UDP-alpha;-D-glucose + indole-3-acetate -> UDP + indole-3-acetyl-beta;-1-D-glucose in the cytosol. 2.4.1.121-RXN, encoded by GLYMA.02G231000 or GLYMA.11G164600 or GLYMA.14G198100 or GLYMA.14G198300 or GLYMA.10G262700 or GLYMA.17G166500.
- indole-3-acetyl-beta;-1-D-glucose <-> indole-3-acetyl-beta;-4-D-glucose in the cytosol. RXN-3121, no gene assigned.
- indole-3-acetyl-beta;-1-D-glucose <-> indole-3-acetyl-beta;-6-D-glucose in the cytosol. RXN-3122, no gene assigned.
- indole-3-acetate + ATP + Glycine -> H+ + diphosphate + AMP + indole-3-acetyl-glycine in the cytosol. RXN-10429, encoded by GLYMA.02G154600 or GLYMA.17G165500 or GLYMA.10G019700 or GLYMA.05G101300 or GLYMA.17G165300 or GLYMA.02G125600 or GLYMA.11G051600 or GLYMA.01G190600 or GLYMA.12G103500 or GLYMA.06G301000 or GLYMA.06G260800 or GLYMA.13G304000 or GLYMA.12G197800 or GLYMA.12G141000 or GLYMA.13G284600 or GLYMA.12G216700.
- L-Isoleucine + indole-3-acetate + ATP -> H+ + diphosphate + AMP + indole-3-acetyl-isoleucine in the cytosol. RXN-10430, encoded by GLYMA.17G165500 or GLYMA.05G101300 or GLYMA.17G165300 or GLYMA.02G125600 or GLYMA.11G051600 or GLYMA.01G190600 or GLYMA.12G103500 or GLYMA.06G301000 or GLYMA.06G260800 or GLYMA.13G304000 or GLYMA.12G197800 or GLYMA.12G141000 or GLYMA.13G284600 or GLYMA.12G216700.
- indole-3-acetate + ATP + L-Tyrosine -> H+ + diphosphate + AMP + indole-3-acetyl-tyrosine in the cytosol. RXN-10432, encoded by GLYMA.02G154600 or GLYMA.17G165500 or GLYMA.10G019700 or GLYMA.05G101300 or GLYMA.17G165300 or GLYMA.02G125600 or GLYMA.11G051600 or GLYMA.01G190600 or GLYMA.12G103500 or GLYMA.06G301000 or GLYMA.06G260800 or GLYMA.13G304000 or GLYMA.12G197800 or GLYMA.12G141000 or GLYMA.13G284600 or GLYMA.12G216700.
- indole-3-acetate + ATP + L-Tryptophan -> H+ + diphosphate + AMP + indole-3-acetyl-tryptophan in the cytosol. RXN-10433, encoded by GLYMA.02G154600 or GLYMA.17G165500 or GLYMA.10G019700 or GLYMA.05G101300 or GLYMA.17G165300 or GLYMA.02G125600 or GLYMA.11G051600 or GLYMA.01G190600 or GLYMA.12G103500 or GLYMA.06G301000 or GLYMA.06G260800 or GLYMA.13G304000 or GLYMA.12G197800 or GLYMA.12G141000 or GLYMA.13G284600 or GLYMA.12G216700.
- indole-3-acetate + ATP + L-proline -> H+ + diphosphate + AMP + indole-3-acetyl-proline in the cytosol. RXN-10434, encoded by GLYMA.17G165500.
- indole-3-acetate + L-ALPHA-ALANINE_c + ATP -> H+ + diphosphate + AMP + indole-3-acetyl-alanine in the cytosol. RXN-2944, encoded by GLYMA.02G154600 or GLYMA.10G019700 or GLYMA.12G103500 or GLYMA.06G301000 or GLYMA.06G260800 or GLYMA.13G304000 or GLYMA.12G197800 or GLYMA.12G141000 or GLYMA.13G284600 or GLYMA.12G216700.
- H2O + indole-3-acetyl-alanine -> indole-3-acetate + L-ALPHA-ALANINE_c in the cytosol. IAA-Ala conjugate hydrolase, encoded by GLYMA.07G013200 or GLYMA.08G197100 or GLYMA.07G013100 or GLYMA.08G197300 or GLYMA.08G196800 or GLYMA.18G132000 or GLYMA.08G197000 or GLYMA.08G292000 or GLYMA.08G197200 or GLYMA.15G022300 or GLYMA.13G352400 or GLYMA.07G013300 or GLYMA.08G196900.
- indole-3-acetate + ATP + L-Leucine -> H+ + diphosphate + AMP + indole-3-acetyl-leucine in the cytosol. RXN-2945, encoded by GLYMA.17G165500.
- H2O + indole-3-acetyl-leucine -> indole-3-acetate + L-Leucine in the cytosol. IAA-Leu conjugate hydrolase, encoded by GLYMA.04G226600.
- indole-3-acetate + ATP + L-aspartate -> H+ + diphosphate + AMP + indole-3-acetyl-L-aspartate in the cytosol. RXN-2946, encoded by GLYMA.02G154600 or GLYMA.17G165500 or GLYMA.10G019700 or GLYMA.05G101300 or GLYMA.17G165300 or GLYMA.02G125600 or GLYMA.11G051600 or GLYMA.01G190600 or GLYMA.12G103500 or GLYMA.06G301000 or GLYMA.06G260800 or GLYMA.13G304000 or GLYMA.12G197800 or GLYMA.12G141000 or GLYMA.13G284600 or GLYMA.12G216700.
- L-glutamate + indole-3-acetate + ATP -> H+ + diphosphate + AMP + indole-3-acetyl-glutamate in the cytosol. RXN-2947, encoded by GLYMA.02G154600 or GLYMA.17G165500 or GLYMA.10G019700 or GLYMA.05G101300 or GLYMA.17G165300 or GLYMA.02G125600 or GLYMA.11G051600 or GLYMA.01G190600 or GLYMA.12G103500 or GLYMA.06G301000 or GLYMA.06G260800 or GLYMA.13G304000 or GLYMA.12G197800 or GLYMA.12G141000 or GLYMA.13G284600 or GLYMA.12G216700.
- indole-3-acetate + ATP + L-glutamine -> H+ + diphosphate + AMP + indole-3-acetyl-glutamine in the cytosol. RXN-2948, encoded by GLYMA.17G165500 or GLYMA.02G154600 or GLYMA.10G019700 or GLYMA.12G103500 or GLYMA.06G301000 or GLYMA.06G260800 or GLYMA.13G304000 or GLYMA.12G197800 or GLYMA.12G141000 or GLYMA.13G284600 or GLYMA.12G216700.
- L-Valine + indole-3-acetate + ATP -> H+ + diphosphate + AMP + indole-3-acetyl-valine in the cytosol. RXN-9083, encoded by GLYMA.05G101300 or GLYMA.17G165300 or GLYMA.02G125600 or GLYMA.11G051600 or GLYMA.01G190600 or GLYMA.12G103500 or GLYMA.06G301000 or GLYMA.06G260800 or GLYMA.13G304000 or GLYMA.12G197800 or GLYMA.12G141000 or GLYMA.13G284600 or GLYMA.12G216700.
- indole-3-acetate + L-Phenylalanine + ATP -> H+ + diphosphate + AMP + indole-3-acetyl-phenylalanine in the cytosol. RXN-9084, encoded by GLYMA.02G154600 or GLYMA.17G165500 or GLYMA.10G019700 or GLYMA.05G101300 or GLYMA.17G165300 or GLYMA.02G125600 or GLYMA.11G051600 or GLYMA.01G190600 or GLYMA.12G103500 or GLYMA.06G301000 or GLYMA.06G260800 or GLYMA.13G304000 or GLYMA.12G197800 or GLYMA.12G141000 or GLYMA.13G284600 or GLYMA.12G216700.
- S-adenosyl-L-methionine + indole-3-acetate -> S-adenosyl-L-homocysteine + methyl (indol-3-yl)acetate in the cytosol. RXN-9825, encoded by GLYMA.14G018100 or GLYMA.08G322300 or GLYMA.18G089800 or GLYMA.02G295300.
- H2O + methyl (indol-3-yl)acetate -> H+ + indole-3-acetate + methanol in the cytosol. RXN-10711, encoded by GLYMA.04G223700 or GLYMA.06G141200 or GLYMA.02G219700 or GLYMA.08G247700.
- methanol + anthraniloyl-CoA -> coenzyme A + O-methyl anthranilate in the cytosol. RXN-14835, encoded by GLYMA.01G152000.
- H+ + ATP + L-Leucine + LEU-tRNAs_c -> diphosphate + AMP + L-leucyl-tRNAleu in the cytosol. LEUCINE--TRNA-LIGASE-RXN, encoded by GLYMA.07G263100 or GLYMA.11G034100 or GLYMA.01G208100 or GLYMA.17G010800.
- L-leucyl-tRNAleu + Protein-polymerisation-cost_c + Protein-processing-cost_c + Protein-tranlocation-cost_c -> LEU-tRNAs_c in the cytosol. pLEU_biomass, no gene assigned.
- H+ + L-ALPHA-ALANINE_c + pimeloyl-CoA -> CO2 + coenzyme A + 8-amino-7-oxononanoate in the cytosol. 7KAPSYN-RXN, encoded by GLYMA.13G111300 or GLYMA.04G130900 or GLYMA.06G316900.
- S-adenosyl-L-methionine + 8-amino-7-oxononanoate <-> 7,8-diaminopelargonate + S-adenosyl-4-methylthio-2-oxobutanoate in the cytosol. DAPASYN-RXN, encoded by GLYMA.13G094700.
- CO2 + ATP + 7,8-diaminopelargonate -> 3 H+ + phosphate + ADP + dethiobiotin in the cytosol. DETHIOBIOTIN-SYN-RXN, encoded by GLYMA.13G094700.
- H+ + L-ALPHA-ALANINE_c + ATP + ALA-tRNAs_c -> diphosphate + AMP + L-alanyl-tRNAala in the cytosol. ALANINE--TRNA-LIGASE-RXN, encoded by GLYMA.17G026200 or GLYMA.07G247900 or GLYMA.06G001100 or GLYMA.12G027800 or GLYMA.04G001600 or GLYMA.11G102100.
- L-alanyl-tRNAala + Protein-polymerisation-cost_c + Protein-processing-cost_c + Protein-tranlocation-cost_c -> ALA-tRNAs_c in the cytosol. pALA_biomass, no gene assigned.
- H+ + L-ALPHA-ALANINE_c + a pimeloyl-[acp] -> CO2 + a holo-[acyl-carrier protein] + 8-amino-7-oxononanoate in the cytosol. RXN-11484, encoded by GLYMA.13G111300 or GLYMA.04G130900 or GLYMA.06G316900.
- a holo-[acyl-carrier protein] + ATP + malonate -> a malonyl-[acp] + diphosphate + AMP in the cytosol. RXN-12360, no gene assigned.
- H+ + a malonyl-[acp] + a palmitoleoyl-[acp] -> CO2 + a holo-[acyl-carrier protein] + a 3-oxo-cis-vaccenoyl-[acp] in the cytosol. 2.3.1.179-RXN, encoded by GLYMA.17G047000 or GLYMA.13G112700 or GLYMA.15G181500.
- H+ + NADPH + a 3-oxo-cis-vaccenoyl-[acp] -> NADP+ + a (R)-3-hydroxy-cis-vaccenoyl-[acp] in the cytosol. 3-oxo-cis-vaccenoyl-[acyl-carrier protein] reductase, no gene assigned.
- a (R)-3-hydroxy-cis-vaccenoyl-[acp] -> H2O + a cis-vaccen-2-enoyl-[acp] in the cytosol. 3-hydroxy-cis-vaccenoyl-[acyl-carrier protein] dehydratase, no gene assigned.
- H+ + NADH + a cis-vaccen-2-enoyl-[acp] -> NAD + a cis-vaccenoyl-[acp] in the cytosol. RXN-9558, no gene assigned.
- H2O + a cis-vaccenoyl-[acp] -> H+ + a holo-[acyl-carrier protein] + cis-vaccenate in the cytosol. RXN-9555, no gene assigned.
- a holo-[acyl-carrier protein] + ATP + octanoate -> diphosphate + AMP + an octanoyl-[acp] in the cytosol. RXN-5741, encoded by GLYMA.05G151200 or GLYMA.11G254100.
- 2 H+ + 2 a malonyl-[acp] -> 2 CO2 + a holo-[acyl-carrier protein] + an acetoacetyl-[acp] in the cytosol. RXN-12361, encoded by GLYMA.13G128000 or GLYMA.19G061000 or GLYMA.10G041100.
- 3 H+ + 2 NADPH + a malonyl-[acp] + a 3-oxo-hexanoyl-[acp] -> 2 NADP+ + CO2 + H2O + a holo-[acyl-carrier protein] + a 3-oxo-octanoyl-[acp] in the cytosol. RXN-14972, no gene assigned.
- 2 H+ + 2 NADPH + a 3-oxo-octanoyl-[acp] -> 2 NADP+ + H2O + octanoyl-ACP in the cytosol. RXN-14973, no gene assigned.
- H+ + a malonyl-[acp] + a palmitoyl-[acp] -> CO2 + a holo-[acyl-carrier protein] + a 3-oxo-stearoyl-[acp] in the cytosol. RXN3O-1803, no gene assigned.
- H+ + NADPH + a 3-oxo-stearoyl-[acp] -> NADP+ + a (R)-3-hydroxystearoyl-[acp] in the cytosol. 3-oxo-stearoyl-[acyl-carrier protein] reductase, no gene assigned.
- a (R)-3-hydroxystearoyl-[acp] -> H2O + a trans-octadec-2-enoyl-[acp] in the cytosol. 3-hydroxystearoyl-[acyl-carrier protein] dehydratase, no gene assigned.
- pyruvate + L-Tyrosine <-> 4-hydroxyphenylpyruvate + L-ALPHA-ALANINE_c in the cytosol. RXN3O-4157, encoded by GLYMA.01G027400 or GLYMA.02G037600.
- pyruvate + L-Serine <-> L-ALPHA-ALANINE_c + hydroxypyruvate in the cytosol. SERINE--PYRUVATE-AMINOTRANSFERASE-RXN, encoded by GLYMA.10G122900 or GLYMA.08G302600 or GLYMA.18G116900.
- H+ + NADH + hydroxypyruvate -> NAD + Glycerate in the cytosol. GLYCERATE-DEHYDROGENASE-RXN, encoded by GLYMA.10G281400 or GLYMA.20G107800 or GLYMA.18G237800 or GLYMA.09G255200.
- NADP+ + Glycerate -> H+ + NADPH + tartronate semialdehyde in the cytosol. TSA-REDUCT-RXN, encoded by GLYMA.05G169300 or GLYMA.08G033400 or GLYMA.05G226700.
- NAD + Glycerate -> H+ + NADH + tartronate semialdehyde in the cytosol. TSA_REDUCT_RXN_NAD_c, encoded by GLYMA.05G169300 or GLYMA.08G033400 or GLYMA.05G226700.
- NADP+ + Glycerate <-> H+ + NADPH + hydroxypyruvate in the cytosol. HYDROXYPYRUVATE_REDUCTASE_RXN_NADP_c, encoded by GLYMA.07G081800 or GLYMA.04G110700 or GLYMA.07G082100 or GLYMA.03G020000 or GLYMA.03G019900 or GLYMA.07G082000 or GLYMA.10G281400 or GLYMA.08G205000 or GLYMA.20G107800 or GLYMA.07G081900 or GLYMA.07G019900 or GLYMA.18G237800 or GLYMA.09G255200 or GLYMA.13G349100.
- 4-hydroxyphenylpyruvate + oxygen -> CO2 + homogentisate in the cytosol. 4-HYDROXYPHENYLPYRUVATE-DIOXYGENASE-RXN, encoded by GLYMA.14G180200 or GLYMA.02G284600 or GLYMA.14G030400.
- oxygen + homogentisate -> H+ + 4-maleyl-acetoacetate in the cytosol. HOMOGENTISATE-12-DIOXYGENASE-RXN, encoded by GLYMA.06G234200 or GLYMA.06G233800 or GLYMA.12G158600.
- 4-maleyl-acetoacetate -> 4-fumaryl-acetoacetate in the cytosol. MALEYLACETOACETATE_ISOMERASE_RXN_c, no gene assigned.
- H2O + 4-fumaryl-acetoacetate -> H+ + acetoacetate + fumarate in the cytosol. FUMARYLACETOACETASE-RXN, encoded by GLYMA.03G084900 or GLYMA.09G010000 or GLYMA.15G114300.
- H2O + fumarate -> (S)-malate in the cytosol. FUMHYDR-RXN, encoded by GLYMA.11G155200 or GLYMA.02G015800 or GLYMA.10G016200 or GLYMA.02G015700.
- NAD + (S)-malate -> NADH + CO2 + pyruvate in the cytosol. 1.1.1.39-RXN, encoded by GLYMA.10G130600 or GLYMA.20G081400 or GLYMA.09G262900 or GLYMA.03G014600 or GLYMA.18G229300 or GLYMA.07G074700 or GLYMA.03G102900 or GLYMA.05G091000.
- H+ + pyruvate -> CO2 + Acetaldehyde in the cytosol. RXN-6161, no gene assigned.
- NAD + Ethanol <-> H+ + NADH + Acetaldehyde in the cytosol. ethanol dehydrogenase, no gene assigned.
- oxygen + H2O + Acetaldehyde -> H+ + hydrogen peroxide + Acetate in the cytosol. RXN-8092, no gene assigned.
- Acetaldehyde + norfuraneol -> H2O + (2E)-2-ethylidene-4-hydroxy-5-methyl-3(2H)-furanone in the cytosol. RXN-9560, no gene assigned.
- H+ + NADPH + (2E)-2-ethylidene-4-hydroxy-5-methyl-3(2H)-furanone -> NADP+ + homofuraneol in the cytosol. RXN-9564, encoded by GLYMA.19G008700 or GLYMA.19G008300 or GLYMA.19G008500 or GLYMA.19G008600 or GLYMA.16G073600.
- NADP+ + H2O + Acetaldehyde -> 2 H+ + NADPH + Acetate in the cytosol. RXN0-3962, no gene assigned.
- NAD + H2O + Acetaldehyde -> 2 H+ + NADH + Acetate in the cytosol. acetaldehyde dehydrogenase (NAD+), encoded by GLYMA.17G091000 or GLYMA.01G031500 or GLYMA.06G183900 or GLYMA.19G010800 or GLYMA.04G181100 or GLYMA.18G137300 or GLYMA.08G288000 or GLYMA.02G034000 or GLYMA.13G170600.
- 4 pyruvate + 3 cadaverine -> H+ + 3 H2O + 4 L-ALPHA-ALANINE_c + 17-oxosparteine in the cytosol. RXN-8688, no gene assigned.
- 17-oxosparteine -> lupanine in the cytosol. RXN-8692, no gene assigned.
- NAD + (S)-malate <-> H+ + NADH + Oxaloacetate in the cytosol. MALATE-DEH-RXN, encoded by GLYMA.05G026300 or GLYMA.07G113600 or GLYMA.12G159300 or GLYMA.06G231500 or GLYMA.11G043900 or GLYMA.13G104800 or GLYMA.07G185400 or GLYMA.02G005500 or GLYMA.08G063800 or GLYMA.10G006500 or GLYMA.17G100600 or GLYMA.01G197700 or GLYMA.01G197700 or GLYMA.17G100600 or GLYMA.10G006500 or GLYMA.08G063800 or GLYMA.02G005500 or GLYMA.07G185400 or GLYMA.13G104800 or GLYMA.11G043900 or GLYMA.06G231500 or GLYMA.12G159300 or GLYMA.07G113600 or GLYMA.05G026300.
- ATP + Oxaloacetate -> CO2 + ADP + phosphoenolpyruvate in the cytosol. PEPCARBOXYKIN-RXN, encoded by GLYMA.03G251400 or GLYMA.04G089700 or GLYMA.01G019200 or GLYMA.09G100400 or GLYMA.06G091500 or GLYMA.01G097400 or GLYMA.09G203500 or GLYMA.08G273100.
- H2O + phosphoenolpyruvate -> pyruvate + phosphate in the cytosol. PHOSPHOENOLPYRUVATE-PHOSPHATASE-RXN, encoded by GLYMA.09G229200 or GLYMA.13G161900 or GLYMA.17G109400 or GLYMA.06G028100 or GLYMA.12G007500 or GLYMA.06G028200.
- Oxaloacetate + L-arogenate <-> L-aspartate + prephenate in the cytosol. PREPHENATE-ASP-TRANSAMINE-RXN, encoded by GLYMA.08G138800 or GLYMA.11G238300 or GLYMA.11G238200 or GLYMA.05G181000 or GLYMA.18G019100 or GLYMA.18G177700.
- H+ + ATP + L-aspartate + ASP-tRNAs_c -> diphosphate + AMP + L-aspartyl-tRNAasp in the cytosol. ASPARTATE--TRNA-LIGASE-RXN, encoded by GLYMA.08G043900 or GLYMA.05G236700 or GLYMA.14G101500 or GLYMA.17G223600.
- L-aspartyl-tRNAasp + Protein-polymerisation-cost_c + Protein-processing-cost_c + Protein-tranlocation-cost_c -> ASP-tRNAs_c in the cytosol. pASP_biomass, no gene assigned.
- L-aspartate <-> D-aspartate in the cytosol. ASPARTATE-RACEMASE-RXN, encoded by GLYMA.05G008200 or GLYMA.15G010100 or GLYMA.13G363700 or GLYMA.17G116500.
- chorismate <-> prephenate in the cytosol. CHORISMATEMUT-RXN, encoded by GLYMA.02G113000 or GLYMA.13G059400 or GLYMA.01G054500 or GLYMA.17G222700 or GLYMA.08G241000 or GLYMA.19G027100 or GLYMA.02G113100 or GLYMA.04G061100 or GLYMA.06G061700 or GLYMA.14G102700.
- H+ + prephenate -> CO2 + H2O + 2-oxo-3-phenylpropanoate in the cytosol. PREPHENATEDEHYDRAT-RXN, encoded by GLYMA.19G053000 or GLYMA.12G193000 or GLYMA.12G072500 or GLYMA.U021400 or GLYMA.09G004200 or GLYMA.17G012600.
- H+ + 2-oxo-3-phenylpropanoate -> CO2 + phenylacetaldehyde in the cytosol. PHENYLPYRUVATE_DECARBOXYLASE_RXN_c, no gene assigned.
- NAD + H2O + phenylacetaldehyde -> 2 H+ + NADH + phenylacetate in the cytosol. PHENDEHYD-RXN, encoded by GLYMA.17G091000 or GLYMA.01G031500 or GLYMA.19G010800 or GLYMA.18G137300 or GLYMA.08G288000 or GLYMA.02G034000 or GLYMA.13G170600.
- H+ + NADPH + phenylacetaldehyde -> NADP+ + 2-phenylethanol in the cytosol. phenylacetaldehyde reductase, encoded by GLYMA.12G019700.
- 2-phenylethanol + benzoyl-CoA -> coenzyme A + phenylethylbenzoate in the cytosol. RXN-11265, encoded by GLYMA.10G000300 or GLYMA.19G242000 or GLYMA.02G001100 or GLYMA.10G159600.
- H+ + NADH + phenylacetaldehyde -> NAD + 2-phenylethanol in the cytosol. RXN_7700_c, no gene assigned.
- 2-oxo-3-phenylpropanoate <-> enol-phenylpyruvate in the cytosol. PHENYLPYRUVATE-TAUTOMERASE-RXN, encoded by GLYMA.13G100900 or GLYMA.01G126000 or GLYMA.18G207400 or GLYMA.03G046300 or GLYMA.18G207200 or GLYMA.03G046200 or GLYMA.01G126200 or GLYMA.18G207300 or GLYMA.07G156500.
- 2-oxoglutarate + L-Phenylalanine <-> L-glutamate + 2-oxo-3-phenylpropanoate in the cytosol. L-phenylalanine aminotransferase, no gene assigned.
- L-glutamate + ATP + P-AMINO-BENZOATE_c -> H+ + diphosphate + AMP + p-aminobenzoyl glutamate in the cytosol. RXN-10884, encoded by GLYMA.15G195300 or GLYMA.03G149400.
- L-glutamate + ATP + vanillate -> H+ + diphosphate + AMP + N-vanillate-L-glutamate in the cytosol. RXN-10885, encoded by GLYMA.15G195300 or GLYMA.03G149400.
- L-glutamate + ATP + benzoate -> H+ + diphosphate + AMP + N-benzoyl-L-glutamate in the cytosol. RXN-10886, encoded by GLYMA.15G195300 or GLYMA.03G149400.
- L-glutamate + 4-hydroxybenzoate + ATP -> H+ + diphosphate + AMP + N-(4-hydroxybenzoyl)-L-glutamate in the cytosol. RXN-10887, encoded by GLYMA.15G195300 or GLYMA.03G149400.
- H2O + 2 an oxidized ferredoxin + L-glutamate -> 2 H+ + 2-oxoglutarate + 2 a reduced ferredoxin + ammonium in the cytosol. RXN-12878, encoded by GLYMA.03G128300 or GLYMA.19G130800.
- oxygen + 2-oxoglutarate + (6S)-hydroxyhyoscyamine -> H+ + CO2 + succinate + H2O + scopolamine in the cytosol. 6-BETA-HYDROXYHYOSCYAMINE-EPOXIDASE-RXN, encoded by GLYMA.18G273200 or GLYMA.13G052800 or GLYMA.19G034000 or GLYMA.10G036100 or GLYMA.08G250400.
- 2-oxoglutarate + H2O + acetyl-CoA -> H+ + coenzyme A + (2R)-homocitrate in the cytosol. HOMOCITRATE-SYNTHASE-RXN, encoded by GLYMA.13G024600 or GLYMA.U013100 or GLYMA.19G120500 or GLYMA.13G024900 or GLYMA.U013200 or GLYMA.13G024700 or GLYMA.03G005700 or GLYMA.13G025200 or GLYMA.19G120600 or GLYMA.19G120400.
- (2R)-homocitrate -> H2O + cis-homoaconitate in the cytosol. RXN3O-1983, no gene assigned.
- NADP+ + D-threo-isocitrate <-> NADPH + CO2 + 2-oxoglutarate in the cytosol. ISOCITDEH-RXN, encoded by GLYMA.02G241200 or GLYMA.08G160500 or GLYMA.05G005300 or GLYMA.15G266700 or GLYMA.19G005100 or GLYMA.14G211000.
- oxygen + 2-oxoglutarate + leucopelargonidin -> H+ + CO2 + succinate + 2 H2O + pelargonidin in the cytosol. LEUCPEL-RXN, no gene assigned.
- UDP-alpha;-D-glucose + pelargonidin -> UDP + pelargonidin-3-O-beta;-D-glucoside in the cytosol. PELUDP-RXN, no gene assigned.
- UDP-alpha;-D-glucose + pelargonidin-3-O-beta;-D-glucoside -> H+ + UDP + pelargonidin-3,5-di-O-beta;-D-glucoside in the cytosol. RXN-7828, no gene assigned.
- caffeoyl-CoA + pelargonidin-3,5-di-O-beta;-D-glucoside -> coenzyme A + pelargonidin-3,5-diglucoside-5-O-caffeoylglucoside in the cytosol. RXN-7842, encoded by GLYMA.19G039600 or GLYMA.19G069500.
- 4-coumaryl-CoA + pelargonidin-3,5-di-O-beta;-D-glucoside -> coenzyme A + pelargonidin-3,5-diglucoside-5-O-p-coumaroylglucoside in the cytosol. anthocyanin 5-(6'''-hydroxycinnamoyltransferase), encoded by GLYMA.19G039600 or GLYMA.19G069500.
- caffeoyl-CoA + pelargonidin-3,5-di-O-beta;-D-glucoside -> coenzyme A + bisdemalonylsalvianin in the cytosol. RXN-8138, encoded by GLYMA.06G041200.
- malonyl-CoA + bisdemalonylsalvianin -> coenzyme A + monodemalonylsalvianin in the cytosol. 2.3.1.172-RXN, no gene assigned.
- malonyl-CoA + monodemalonylsalvianin -> coenzyme A + salvianin in the cytosol. pelargonidin 3-O-(6-caffeoylglucoside) 5-O-(6-O-malonylglucoside) 4'''-malonyltransferase, no gene assigned.
- pelargonidin-3-O-beta;-D-glucoside + UDP-L-rhamnose -> H+ + UDP + pelargonidin-3-O-rutinoside in the cytosol. RXN-7830, no gene assigned.
- UDP-D-glucose + pelargonidin-3-O-rutinoside -> H+ + UDP + pelargonidin-3-O-rutinoside-5-O-beta;-D-glucoside in the cytosol. cyanidin-3-rhamnosylglucoside 5-O-glucosyltransferase, no gene assigned.
- malonyl-CoA + pelargonidin-3-O-beta;-D-glucoside -> coenzyme A + pelargonidin-3-O-(6"-O-malonyl-beta;-D-glucoside) in the cytosol. anthocyanin 6''-O-malonyltransferase, encoded by GLYMA.12G200000.
- caffeoyl-CoA + pelargonidin-3-O-beta;-D-glucoside -> coenzyme A + pelargonidin 3-O-beta;-D-caffeoylglucoside in the cytosol. RXN-7997, encoded by GLYMA.06G041200.
- UDP-alpha;-D-glucose + pelargonidin 3-O-beta;-D-caffeoylglucoside -> H+ + bisdemalonylsalvianin + UDP in the cytosol. RXN-8140, no gene assigned.
- 4-coumaryl-CoA + pelargonidin-3-O-beta;-D-glucoside -> coenzyme A + pelargonidin 3-O-beta;-D-p-coumaroylglucoside in the cytosol. RXN-7998, encoded by GLYMA.06G041200.
- UDP-alpha;-D-glucose + pelargonidin-3-O-beta;-D-glucoside -> H+ + UDP + pelargonidin 3-O-sophoroside in the cytosol. RXN-8177, encoded by GLYMA.12G131900 or GLYMA.12G132500 or GLYMA.13G289100 or GLYMA.13G289200 or GLYMA.12G120200 or GLYMA.12G212700 or GLYMA.18G085800 or GLYMA.12G212600 or GLYMA.13G254700 or GLYMA.06G285700 or GLYMA.13G289000 or GLYMA.08G332500.
- oxygen + 2-oxoglutarate + (2S)-naringenin -> CO2 + succinate + (+)-dihydrokaempferol in the cytosol. Naringenin 3-dioxygenase, encoded by GLYMA.07G179800 or GLYMA.07G150900 or GLYMA.18G201900.
- H+ + NADPH + (+)-dihydrokaempferol -> NADP+ + leucopelargonidin in the cytosol. DIHYDROKAEMPFEROL-4-REDUCTASE-RXN, encoded by GLYMA.12G215800 or GLYMA.14G072800 or GLYMA.17G252200 or GLYMA.06G265700 or GLYMA.17G252300 or GLYMA.12G137000 or GLYMA.17G173200 or GLYMA.14G072700 or GLYMA.13G285700 or GLYMA.02G158700 or GLYMA.14G072900 or GLYMA.11G110000 or GLYMA.11G205000.